One subsystem of genome-scale metabolic model for Pseudomonas aeruginosa PAO1 (medeirosfilho1/Integration-paeruginosa), a genome-scale metabolic model of Pseudomonas aeruginosa PAO1: 1187 reactions and 48 genes (part 1 of 26).

1. D-Arabinose-5-phosphate ketol-isomerase, EC 5.3.1.13
   D-Ribulose5-phosphate ⇌ D-Arabinose5-phosphate  (cytosol)
   Genes: PA4457
   Note: PROTEIN_ASSOCIATION: PA4457
PROTEIN_CLASS: 5.3.1.13
SOURCE: iMO1056|Opt208964
DGR: -1.46
DGR_ERROR: 0.3
KEGG: R01530
METACYC: DARAB5PISOM-RXN.c
BIGG: A5PISO
IMO1056: A5PISO
KEGG_PATHWAY: null
METACYC_PATHWAY: Biosynthesis|CARBO-BIOSYNTHESIS|CMP-KDO-Biosynthesis|Carbohydrates-Biosynthesis|Cell-Structure-Biosynthesis|KDO-NAGLIPASYN-PWY|LPSSYN-PWY|Lipid-Biosynthesis|Lipopolysaccharide-Biosynthesis|PWY-1269|Polysaccharides-Biosynthesis|SUGAR-NUCLEOTIDES
MODELSEED_PATHWAY: Scenario:KDO2-Lipid A biosynthesis/Arabinose5P and UDP N acetylglucosamine to KDO2 Lipid A;Scenario:KDO2-Lipid A biosynthesis/R

2. sedoheptulose 7-phosphate isomerase, EC 5.3.1.28
   Sedoheptulose7-phosphate ⇌ D-Glycero-D-manno-heptose7-phosphate  (cytosol)
   Genes: PA4425
   Note: PROTEIN_ASSOCIATION: PA4425
PROTEIN_CLASS: 5.3.1.28
SOURCE: iMO1056|Opt208964
DGR: -0.86
DGR_ERROR: 1.49
KEGG: R05645
METACYC: null
BIGG: null
IMO1056: S7PI
KEGG_PATHWAY: Lipopolysaccharide biosynthesis
METACYC_PATHWAY: null
MODELSEED_PATHWAY: Scenario:LOS core oligosaccharide biosynthesis/Sedoheptulose7P to ADP L glyceromannoheptose
REFERENCES: null

3. D-glycero-D-manno-heptose 7-phosphate kinase, EC 2.7.1.167
   ATP + D-Glycero-D-manno-heptose7-phosphate ⇌ ADP + D-Glycero-D-manno-heptose1-7-bisphosphate  (cytosol)
   Genes: rfaE [PA4996]
   Note: PROTEIN_ASSOCIATION: RfaE
PROTEIN_CLASS: 2.7.1.167
SOURCE: iMO1056|Opt208964
DGR: -14.03
DGR_ERROR: 0.24
KEGG: R05646
METACYC: null
BIGG: null
IMO1056: GMHEPK
KEGG_PATHWAY: Lipopolysaccharide biosynthesis
METACYC_PATHWAY: null
MODELSEED_PATHWAY: Scenario:LOS core oligosaccharide biosynthesis/Sedoheptulose7P to ADP L glyceromannoheptose
REFERENCES: null

4. D-glycero-D-manno-heptose 1,7-bisphosphate phosphatase, EC 3.1.3.82
   H2O + D-Glycero-D-manno-heptose1-7-bisphosphate → Phosphate + H+ + D-Glycero-D-manno-heptose1-phosphate  (cytosol)
   Genes: PA0006
   Note: PROTEIN_ASSOCIATION: PA0006
PROTEIN_CLASS: 3.1.3.82|3.1.3.83
SOURCE: iMO1056|Opt208964
DGR: 7.21
DGR_ERROR: 0.74
KEGG: R05647
METACYC: RXN0-4361.c
BIGG: null
IMO1056: GMHEPPA
KEGG_PATHWAY: Lipopolysaccharide biosynthesis
METACYC_PATHWAY: Biosynthesis|CARBO-BIOSYNTHESIS|Carbohydrates-Biosynthesis|PWY0-1241|SUGAR-NUCLEOTIDES
MODELSEED_PATHWAY: Scenario:LOS core oligosaccharide biosynthesis/Sedoheptulose7P to ADP L glyceromannoheptose
REFERENCES: null

5. D-glycero-D-manno-hepose 1-phosphate adenyltransferase, EC 2.7.7.70
   ATP + D-Glycero-D-manno-heptose1-phosphate ⇌ PPi + ADP-D-glycero-D-manno-heptose  (cytosol)
   Genes: rfaE [PA4996]
   Note: PROTEIN_ASSOCIATION: RfaE
PROTEIN_CLASS: 2.7.1.167
SOURCE: Opt208964
DGR: 1.07
DGR_ERROR: 0.75
KEGG: R05644
METACYC: RXN0-4342.c
BIGG: null
IMO1056: null
KEGG_PATHWAY: Lipopolysaccharide biosynthesis
METACYC_PATHWAY: Biosynthesis|CARBO-BIOSYNTHESIS|Carbohydrates-Biosynthesis|PWY0-1241|SUGAR-NUCLEOTIDES
MODELSEED_PATHWAY: Scenario:LOS core oligosaccharide biosynthesis/Sedoheptulose7P to ADP L glyceromannoheptose
REFERENCES: null

6. ADP-D-glycero-D-manno-heptose 6-epimerase, EC 5.1.3.20
   ADP-D-glycero-D-manno-heptose ⇌ ADP-L-glycero-D-manno-heptose  (cytosol)
   Genes: rfaD [PA3337]
   Note: PROTEIN_ASSOCIATION: RfaD
PROTEIN_CLASS: 5.1.3.20
SOURCE: Opt208964
DGR: 0
DGR_ERROR: 2
KEGG: R05176
METACYC: 5.1.3.20-RXN.c
BIGG: null
IMO1056: null
KEGG_PATHWAY: Lipopolysaccharide biosynthesis
METACYC_PATHWAY: Biosynthesis|CARBO-BIOSYNTHESIS|Carbohydrates-Biosynthesis|PWY0-1241|SUGAR-NUCLEOTIDES
MODELSEED_PATHWAY: Scenario:LOS core oligosaccharide biosynthesis/Sedoheptulose7P to ADP L glyceromannoheptose
REFERENCES: null

7. Heptosyltransferase II
   ADP-L-glycero-D-manno-heptose + Pseudomonas aeruginosa LPS core precursor 1 + KDO2-lipidA → ADP + Pseudomonas aeruginosa LPS core precursor 2 + KDO2-lipidA  (cytosol)
   Genes: waaF [PA5012]
   Note: PROTEIN_ASSOCIATION: WaaF
PROTEIN_CLASS: 2.4.-.-
SOURCE: Curation
DGR: null
DGR_ERROR: null
KEGG: null
METACYC: null
BIGG: null
IMO1056: null
KEGG_PATHWAY: null
METACYC_PATHWAY: null
MODELSEED_PATHWAY: null
REFERENCES: null

8. Pseudomonas LPS carbamoyltransferase
   Carbamoylphosphate + Pseudomonas aeruginosa LPS core precursor 2 + KDO2-lipidA → Phosphate + Pseudomonas aeruginosa LPS core precursor 3 + KDO2-lipidA  (cytosol)
   Genes: PA5005
   Note: PROTEIN_ASSOCIATION: WapO
PROTEIN_CLASS: 2.1.3.-
SOURCE: Curation
DGR: null
DGR_ERROR: null
KEGG: null
METACYC: null
BIGG: null
IMO1056: null
KEGG_PATHWAY: null
METACYC_PATHWAY: null
MODELSEED_PATHWAY: null
REFERENCES: null

9. Pseudomonas LPS carbamoylkinase
   3 ATP + Pseudomonas aeruginosa LPS core precursor 3 + KDO2-lipidA → 3 ADP + 3 H+ + Pseudomonas aeruginosa LPS core precursor 4 + KDO2-lipidA  (cytosol)
   Genes: (PA5008) or (waaP [PA5009])
   Note: PROTEIN_ASSOCIATION: WaaG
PROTEIN_CLASS: 2.7.1.-
SOURCE: Curation
DGR: null
DGR_ERROR: null
KEGG: null
METACYC: null
BIGG: null
IMO1056: null
KEGG_PATHWAY: null
METACYC_PATHWAY: null
MODELSEED_PATHWAY: null
REFERENCES: null

10. Pseudomonas LPS galactosetransferase
   UDP-galactose + Pseudomonas aeruginosa LPS core precursor 4 + KDO2-lipidA → UDP + Pseudomonas aeruginosa LPS core precursor 5 + KDO2-lipidA  (cytosol)
   Genes: waaG [PA5010]
   Note: PROTEIN_ASSOCIATION: WaaG
PROTEIN_CLASS: 2.4.1.-
SOURCE: Curation
DGR: null
DGR_ERROR: null
KEGG: null
METACYC: null
BIGG: null
IMO1056: null
KEGG_PATHWAY: null
METACYC_PATHWAY: null
MODELSEED_PATHWAY: null
REFERENCES: null

11. b-D-glucosyltransferase
   UDP-glucose + Pseudomonas aeruginosa LPS core precursor 5 + KDO2-lipidA → UDP + Pseudomonas aeruginosa LPS core precursor 6 + KDO2-lipidA  (cytosol)
   Genes: PA5004
   Note: PROTEIN_ASSOCIATION: WapH
PROTEIN_CLASS: null
SOURCE: iMO1056
DGR: null
DGR_ERROR: 2
KEGG: null
METACYC: null
BIGG: null
IMO1056: PA_CORE6s
KEGG_PATHWAY: null
METACYC_PATHWAY: null
MODELSEED_PATHWAY: null
REFERENCES: null

12. Pseudomonas LPS alaninetransferase
   Pseudomonas aeruginosa LPS core precursor 6 + KDO2-lipidA + L-Alanyl-tRNA → Pseudomonas aeruginosa LPS core precursor 7 + KDO2-lipidA + tRNA(Ala)  (cytosol)
   Note: PROTEIN_ASSOCIATION: null
PROTEIN_CLASS: null
SOURCE: Curation
DGR: null
DGR_ERROR: null
KEGG: null
METACYC: null
BIGG: null
IMO1056: null
KEGG_PATHWAY: null
METACYC_PATHWAY: null
MODELSEED_PATHWAY: null
REFERENCES: null

13. Pseudomonas LPS beta-D-glucose 1,3-transferase
   UDP-glucose + Pseudomonas aeruginosa LPS core precursor 7 + KDO2-lipidA → UDP + Pseudomonas aeruginosa LPS core + KDO2-lipidA  (cytosol)
   Note: PROTEIN_ASSOCIATION: null
PROTEIN_CLASS: null
SOURCE: Curation
DGR: null
DGR_ERROR: null
KEGG: null
METACYC: null
BIGG: null
IMO1056: null
KEGG_PATHWAY: null
METACYC_PATHWAY: null
MODELSEED_PATHWAY: null
REFERENCES: null

14. Pseudomonas LPS glucose 1,6-transferase
   UDP-glucose + Pseudomonas aeruginosa LPS core + KDO2-lipidA → UDP + Pseudomonas aeruginosa LPS core precursor 9 + KDO2-lipidA  (cytosol)
   Note: PROTEIN_ASSOCIATION: null
PROTEIN_CLASS: null
SOURCE: Curation
DGR: null
DGR_ERROR: null
KEGG: null
METACYC: null
BIGG: null
IMO1056: null
KEGG_PATHWAY: null
METACYC_PATHWAY: null
MODELSEED_PATHWAY: null
REFERENCES: null

15. Pseudomonasaerugionosa LPS L-Rhamnose 1,3-transferase
   dTDP-4-oxo-L-rhamnose + Pseudomonas aeruginosa LPS core precursor 9 + KDO2-lipidA → H+ + dTDP + Pseudomonas aeruginosa LPS - glycoform2  (cytosol)
   Genes: wapR [PA5000]
   Note: PROTEIN_ASSOCIATION: WapR
PROTEIN_CLASS: 2.4.1.-
SOURCE: Curation
DGR: null
DGR_ERROR: null
KEGG: null
METACYC: null
BIGG: null
IMO1056: null
KEGG_PATHWAY: null
METACYC_PATHWAY: null
MODELSEED_PATHWAY: null
REFERENCES: null

16. Pseudomonasaerugionosa LPS L-Rhamnose 1,6-transferase
   dTDP-4-oxo-L-rhamnose + Pseudomonas aeruginosa LPS core precursor 9 + KDO2-lipidA → H+ + dTDP + Pseudomonas aeruginosa LPS - glycoform1  (cytosol)
   Genes: migA [PA0705]
   Note: PROTEIN_ASSOCIATION: MigA
PROTEIN_CLASS: 2.4.1.-
SOURCE: Curation
DGR: null
DGR_ERROR: null
KEGG: null
METACYC: null
BIGG: null
IMO1056: null
KEGG_PATHWAY: null
METACYC_PATHWAY: null
MODELSEED_PATHWAY: null
REFERENCES: null

17. Heptosyltransferase I
   ADP-L-glycero-D-manno-heptose + Pseudomonas aeruginosa KDO2-lipidA → ADP + Pseudomonas aeruginosa LPS core precursor 1 + KDO2-lipidA  (cytosol)
   Genes: waaC [PA5011]
   Note: PROTEIN_ASSOCIATION: WaaC
PROTEIN_CLASS: 2.4.-.-
SOURCE: Curation
DGR: null
DGR_ERROR: null
KEGG: null
METACYC: null
BIGG: null
IMO1056: null
KEGG_PATHWAY: null
METACYC_PATHWAY: null
MODELSEED_PATHWAY: null
REFERENCES: null

18. Heptosyltransferase II||modified Lipid A|GlcNI-C2-C12:0|GlcNI-C3-C10:0|GlcNII-C2prime-C12:0|GlcNII-C3prime-C10:0|no AraN
   ADP-L-glycero-D-manno-heptose + Pseudomonas aeruginosa LPS - glycoform1||modified Lipid A|GlcNI-C2-C12:0|GlcNI-C3-C10:0|GlcNII-C2prime-C12:0|GlcNII-C3prime-C10:0|no AraN → ADP + Pseudomonas aeruginosa LPS core precursor 8 + KDO2-lipidA||modified Lipid A|GlcNI-C2-C12:0|GlcNI-C3-C10:0|GlcNII-C2prime-C12:0|GlcNII-C3prime-C10:0|no AraN  (cytosol)
   Genes: waaF [PA5012]
   Note: PROTEIN_ASSOCIATION: WaaF
PROTEIN_CLASS: 2.4.-.-
SOURCE: Curation
DGR: null
DGR_ERROR: null
KEGG: null
METACYC: null
BIGG: null
IMO1056: null
KEGG_PATHWAY: null
METACYC_PATHWAY: null
MODELSEED_PATHWAY: null
REFERENCES: null

19. Pseudomonas LPS carbamoyltransferase||modified Lipid A|GlcNI-C2-C12:0|GlcNI-C3-C10:0|GlcNII-C2prime-C12:0|GlcNII-C3prime-C10:0|no AraN
   Carbamoylphosphate + Pseudomonas aeruginosa LPS core precursor 8 + KDO2-lipidA||modified Lipid A|GlcNI-C2-C12:0|GlcNI-C3-C10:0|GlcNII-C2prime-C12:0|GlcNII-C3prime-C10:0|no AraN → Phosphate + Pseudomonas aeruginosa LPS core precursor 4 + KDO2-lipidA||modified Lipid A|GlcNI-C2-C12:0|GlcNI-C3-C10:0|GlcNII-C2prime-C12:0|GlcNII-C3prime-C10:0|no AraN  (cytosol)
   Genes: PA5005
   Note: PROTEIN_ASSOCIATION: WapO
PROTEIN_CLASS: 2.1.3.-
SOURCE: Curation
DGR: null
DGR_ERROR: null
KEGG: null
METACYC: null
BIGG: null
IMO1056: null
KEGG_PATHWAY: null
METACYC_PATHWAY: null
MODELSEED_PATHWAY: null
REFERENCES: null

20. Pseudomonas LPS carbamoylkinase||modified Lipid A|GlcNI-C2-C12:0|GlcNI-C3-C10:0|GlcNII-C2prime-C12:0|GlcNII-C3prime-C10:0|no AraN
   3 ATP + Pseudomonas aeruginosa LPS core precursor 4 + KDO2-lipidA||modified Lipid A|GlcNI-C2-C12:0|GlcNI-C3-C10:0|GlcNII-C2prime-C12:0|GlcNII-C3prime-C10:0|no AraN → 3 ADP + 3 H+ + Pseudomonas aeruginosa LPS core precursor 9 + KDO2-lipidA||modified Lipid A|GlcNI-C2-C12:0|GlcNI-C3-C10:0|GlcNII-C2prime-C12:0|GlcNII-C3prime-C10:0|no AraN  (cytosol)
   Genes: (PA5008) or (waaP [PA5009])
   Note: PROTEIN_ASSOCIATION: WaaG
PROTEIN_CLASS: 2.7.1.-
SOURCE: Curation
DGR: null
DGR_ERROR: null
KEGG: null
METACYC: null
BIGG: null
IMO1056: null
KEGG_PATHWAY: null
METACYC_PATHWAY: null
MODELSEED_PATHWAY: null
REFERENCES: null

21. Pseudomonas LPS galactosetransferase||modified Lipid A|GlcNI-C2-C12:0|GlcNI-C3-C10:0|GlcNII-C2prime-C12:0|GlcNII-C3prime-C10:0|no AraN
   UDP-galactose + Pseudomonas aeruginosa LPS core precursor 9 + KDO2-lipidA||modified Lipid A|GlcNI-C2-C12:0|GlcNI-C3-C10:0|GlcNII-C2prime-C12:0|GlcNII-C3prime-C10:0|no AraN → UDP + Pseudomonas aeruginosa KDO2-lipidA||modified Lipid A|GlcNI-C2-C12:0|GlcNI-C3-C10:0|GlcNII-C2prime-C12:0|GlcNII-C3prime-C10:0|no AraN  (cytosol)
   Genes: waaG [PA5010]
   Note: PROTEIN_ASSOCIATION: WaaG
PROTEIN_CLASS: 2.4.1.-
SOURCE: Curation
DGR: null
DGR_ERROR: null
KEGG: null
METACYC: null
BIGG: null
IMO1056: null
KEGG_PATHWAY: null
METACYC_PATHWAY: null
MODELSEED_PATHWAY: null
REFERENCES: null

22. B-D-glucosyltransferase||modified Lipid A|GlcNI-C2-C12:0|GlcNI-C3-C10:0|GlcNII-C2prime-C12:0|GlcNII-C3prime-C10:0|no AraN
   UDP-glucose + Pseudomonas aeruginosa KDO2-lipidA||modified Lipid A|GlcNI-C2-C12:0|GlcNI-C3-C10:0|GlcNII-C2prime-C12:0|GlcNII-C3prime-C10:0|no AraN → UDP + Pseudomonas aeruginosa LPS - glycoform2||modified Lipid A|GlcNI-C2-C12:0|GlcNI-C3-C10:0|GlcNII-C2prime-C12:0|GlcNII-C3prime-C10:0|no AraN  (cytosol)
   Genes: PA5004
   Note: PROTEIN_ASSOCIATION: WapH
PROTEIN_CLASS: null
SOURCE: Curation
DGR: null
DGR_ERROR: null
KEGG: null
METACYC: null
BIGG: null
IMO1056: null
KEGG_PATHWAY: null
METACYC_PATHWAY: null
MODELSEED_PATHWAY: null
REFERENCES: null

23. Pseudomonas LPS alaninetransferase||modified Lipid A|GlcNI-C2-C12:0|GlcNI-C3-C10:0|GlcNII-C2prime-C12:0|GlcNII-C3prime-C10:0|no AraN
   L-Alanyl-tRNA + Pseudomonas aeruginosa LPS - glycoform2||modified Lipid A|GlcNI-C2-C12:0|GlcNI-C3-C10:0|GlcNII-C2prime-C12:0|GlcNII-C3prime-C10:0|no AraN → tRNA(Ala) + Pseudomonas aeruginosa LPS core precursor 2 + KDO2-lipidA||modified Lipid A|GlcNI-C2-C12:0|GlcNI-C3-C10:0|GlcNII-C2prime-C12:0|GlcNII-C3prime-C10:0|no AraN  (cytosol)
   Note: PROTEIN_ASSOCIATION: null
PROTEIN_CLASS: null
SOURCE: Curation
DGR: null
DGR_ERROR: null
KEGG: null
METACYC: null
BIGG: null
IMO1056: null
KEGG_PATHWAY: null
METACYC_PATHWAY: null
MODELSEED_PATHWAY: null
REFERENCES: null

24. Pseudomonas LPS beta-D-glucose 1,3-transferase||modified Lipid A|GlcNI-C2-C12:0|GlcNI-C3-C10:0|GlcNII-C2prime-C12:0|GlcNII-C3prime-C10:0|no AraN
   UDP-glucose + Pseudomonas aeruginosa LPS core precursor 2 + KDO2-lipidA||modified Lipid A|GlcNI-C2-C12:0|GlcNI-C3-C10:0|GlcNII-C2prime-C12:0|GlcNII-C3prime-C10:0|no AraN → UDP + Pseudomonas aeruginosa KDO-lipidA||modified Lipid A|GlcNI-C2-C12:0|GlcNI-C3-C10:0|GlcNII-C2prime-C12:0|GlcNII-C3prime-C10:0|no AraN  (cytosol)
   Note: PROTEIN_ASSOCIATION: null
PROTEIN_CLASS: null
SOURCE: Curation
DGR: null
DGR_ERROR: null
KEGG: null
METACYC: null
BIGG: null
IMO1056: null
KEGG_PATHWAY: null
METACYC_PATHWAY: null
MODELSEED_PATHWAY: null
REFERENCES: null

25. Pseudomonas LPS glucose 1,6-transferase||modified Lipid A|GlcNI-C2-C12:0|GlcNI-C3-C10:0|GlcNII-C2prime-C12:0|GlcNII-C3prime-C10:0|no AraN
   UDP-glucose + Pseudomonas aeruginosa KDO-lipidA||modified Lipid A|GlcNI-C2-C12:0|GlcNI-C3-C10:0|GlcNII-C2prime-C12:0|GlcNII-C3prime-C10:0|no AraN → UDP + Pseudomonas aeruginosa LPS core precursor 3 + KDO2-lipidA||modified Lipid A|GlcNI-C2-C12:0|GlcNI-C3-C10:0|GlcNII-C2prime-C12:0|GlcNII-C3prime-C10:0|no AraN  (cytosol)
   Note: PROTEIN_ASSOCIATION: null
PROTEIN_CLASS: null
SOURCE: Curation
DGR: null
DGR_ERROR: null
KEGG: null
METACYC: null
BIGG: null
IMO1056: null
KEGG_PATHWAY: null
METACYC_PATHWAY: null
MODELSEED_PATHWAY: null
REFERENCES: null

26. Pseudomonasaerugionosa LPS L-Rhamnose 1,3-transferase||modified Lipid A|GlcNI-C2-C12:0|GlcNI-C3-C10:0|GlcNII-C2prime-C12:0|GlcNII-C3prime-C10:0|no AraN
   dTDP-4-oxo-L-rhamnose + Pseudomonas aeruginosa LPS core precursor 3 + KDO2-lipidA||modified Lipid A|GlcNI-C2-C12:0|GlcNI-C3-C10:0|GlcNII-C2prime-C12:0|GlcNII-C3prime-C10:0|no AraN → H+ + dTDP + Pseudomonas aeruginosa LPS core precursor 5 + KDO2-lipidA||modified Lipid A|GlcNI-C2-C12:0|GlcNI-C3-C10:0|GlcNII-C2prime-C12:0|GlcNII-C3prime-C10:0|no AraN  (cytosol)
   Genes: wapR [PA5000]
   Note: PROTEIN_ASSOCIATION: WapR
PROTEIN_CLASS: 2.4.1.-
SOURCE: Curation
DGR: null
DGR_ERROR: null
KEGG: null
METACYC: null
BIGG: null
IMO1056: null
KEGG_PATHWAY: null
METACYC_PATHWAY: null
MODELSEED_PATHWAY: null
REFERENCES: null

27. Pseudomonasaerugionosa LPS L-Rhamnose 1,6-transferase||modified Lipid A|GlcNI-C2-C12:0|GlcNI-C3-C10:0|GlcNII-C2prime-C12:0|GlcNII-C3prime-C10:0|no AraN
   dTDP-4-oxo-L-rhamnose + Pseudomonas aeruginosa LPS core precursor 3 + KDO2-lipidA||modified Lipid A|GlcNI-C2-C12:0|GlcNI-C3-C10:0|GlcNII-C2prime-C12:0|GlcNII-C3prime-C10:0|no AraN → H+ + dTDP + Pseudomonas aeruginosa LPS core precursor 6 + KDO2-lipidA||modified Lipid A|GlcNI-C2-C12:0|GlcNI-C3-C10:0|GlcNII-C2prime-C12:0|GlcNII-C3prime-C10:0|no AraN  (cytosol)
   Genes: migA [PA0705]
   Note: PROTEIN_ASSOCIATION: MigA
PROTEIN_CLASS: 2.4.1.-
SOURCE: Curation
DGR: null
DGR_ERROR: null
KEGG: null
METACYC: null
BIGG: null
IMO1056: null
KEGG_PATHWAY: null
METACYC_PATHWAY: null
MODELSEED_PATHWAY: null
REFERENCES: null

28. Heptosyltransferase I||modified Lipid A|GlcNI-C2-C12:0|GlcNI-C3-C10:0|GlcNII-C2prime-C12:0|GlcNII-C3prime-C10:0|no AraN
   ADP-L-glycero-D-manno-heptose + Pseudomonas aeruginosa LPS core precursor 1 + KDO2-lipidA||modified Lipid A|GlcNI-C2-C12:0|GlcNI-C3-C10:0|GlcNII-C2prime-C12:0|GlcNII-C3prime-C10:0|no AraN → ADP + Pseudomonas aeruginosa LPS - glycoform1||modified Lipid A|GlcNI-C2-C12:0|GlcNI-C3-C10:0|GlcNII-C2prime-C12:0|GlcNII-C3prime-C10:0|no AraN  (cytosol)
   Genes: waaC [PA5011]
   Note: PROTEIN_ASSOCIATION: WaaC
PROTEIN_CLASS: 2.4.-.-
SOURCE: Curation
DGR: null
DGR_ERROR: null
KEGG: null
METACYC: null
BIGG: null
IMO1056: null
KEGG_PATHWAY: null
METACYC_PATHWAY: null
MODELSEED_PATHWAY: null
REFERENCES: null

29. Heptosyltransferase II||modified Lipid A|GlcNI-C2-C12:0|GlcNI-C3-C10:0|GlcNII-C2prime-C12:0-secondary-C12:0|GlcNII-C3prime-C10:0|no AraN
   ADP-L-glycero-D-manno-heptose + Pseudomonas aeruginosa LPS - glycoform1||modified Lipid A|GlcNI-C2-C12:0|GlcNI-C3-C10:0|GlcNII-C2prime-C12:0-secondary-C12:0|GlcNII-C3prime-C10:0|no AraN → ADP + Pseudomonas aeruginosa LPS core precursor 8 + KDO2-lipidA||modified Lipid A|GlcNI-C2-C12:0|GlcNI-C3-C10:0|GlcNII-C2prime-C12:0-secondary-C12:0|GlcNII-C3prime-C10:0|no AraN  (cytosol)
   Genes: waaF [PA5012]
   Note: PROTEIN_ASSOCIATION: WaaF
PROTEIN_CLASS: 2.4.-.-
SOURCE: Curation
DGR: null
DGR_ERROR: null
KEGG: null
METACYC: null
BIGG: null
IMO1056: null
KEGG_PATHWAY: null
METACYC_PATHWAY: null
MODELSEED_PATHWAY: null
REFERENCES: null

30. Pseudomonas LPS carbamoyltransferase||modified Lipid A|GlcNI-C2-C12:0|GlcNI-C3-C10:0|GlcNII-C2prime-C12:0-secondary-C12:0|GlcNII-C3prime-C10:0|no AraN
   Carbamoylphosphate + Pseudomonas aeruginosa LPS core precursor 8 + KDO2-lipidA||modified Lipid A|GlcNI-C2-C12:0|GlcNI-C3-C10:0|GlcNII-C2prime-C12:0-secondary-C12:0|GlcNII-C3prime-C10:0|no AraN → Phosphate + Pseudomonas aeruginosa LPS core precursor 4 + KDO2-lipidA||modified Lipid A|GlcNI-C2-C12:0|GlcNI-C3-C10:0|GlcNII-C2prime-C12:0-secondary-C12:0|GlcNII-C3prime-C10:0|no AraN  (cytosol)
   Genes: PA5005
   Note: PROTEIN_ASSOCIATION: WapO
PROTEIN_CLASS: 2.1.3.-
SOURCE: Curation
DGR: null
DGR_ERROR: null
KEGG: null
METACYC: null
BIGG: null
IMO1056: null
KEGG_PATHWAY: null
METACYC_PATHWAY: null
MODELSEED_PATHWAY: null
REFERENCES: null

31. Pseudomonas LPS carbamoylkinase||modified Lipid A|GlcNI-C2-C12:0|GlcNI-C3-C10:0|GlcNII-C2prime-C12:0-secondary-C12:0|GlcNII-C3prime-C10:0|no AraN
   3 ATP + Pseudomonas aeruginosa LPS core precursor 4 + KDO2-lipidA||modified Lipid A|GlcNI-C2-C12:0|GlcNI-C3-C10:0|GlcNII-C2prime-C12:0-secondary-C12:0|GlcNII-C3prime-C10:0|no AraN → 3 ADP + 3 H+ + Pseudomonas aeruginosa LPS core precursor 9 + KDO2-lipidA||modified Lipid A|GlcNI-C2-C12:0|GlcNI-C3-C10:0|GlcNII-C2prime-C12:0-secondary-C12:0|GlcNII-C3prime-C10:0|no AraN  (cytosol)
   Genes: (PA5008) or (waaP [PA5009])
   Note: PROTEIN_ASSOCIATION: WaaG
PROTEIN_CLASS: 2.7.1.-
SOURCE: Curation
DGR: null
DGR_ERROR: null
KEGG: null
METACYC: null
BIGG: null
IMO1056: null
KEGG_PATHWAY: null
METACYC_PATHWAY: null
MODELSEED_PATHWAY: null
REFERENCES: null

32. Pseudomonas LPS galactosetransferase||modified Lipid A|GlcNI-C2-C12:0|GlcNI-C3-C10:0|GlcNII-C2prime-C12:0-secondary-C12:0|GlcNII-C3prime-C10:0|no AraN
   UDP-galactose + Pseudomonas aeruginosa LPS core precursor 9 + KDO2-lipidA||modified Lipid A|GlcNI-C2-C12:0|GlcNI-C3-C10:0|GlcNII-C2prime-C12:0-secondary-C12:0|GlcNII-C3prime-C10:0|no AraN → UDP + Pseudomonas aeruginosa KDO2-lipidA||modified Lipid A|GlcNI-C2-C12:0|GlcNI-C3-C10:0|GlcNII-C2prime-C12:0-secondary-C12:0|GlcNII-C3prime-C10:0|no AraN  (cytosol)
   Genes: waaG [PA5010]
   Note: PROTEIN_ASSOCIATION: WaaG
PROTEIN_CLASS: 2.4.1.-
SOURCE: Curation
DGR: null
DGR_ERROR: null
KEGG: null
METACYC: null
BIGG: null
IMO1056: null
KEGG_PATHWAY: null
METACYC_PATHWAY: null
MODELSEED_PATHWAY: null
REFERENCES: null

33. B-D-glucosyltransferase||modified Lipid A|GlcNI-C2-C12:0|GlcNI-C3-C10:0|GlcNII-C2prime-C12:0-secondary-C12:0|GlcNII-C3prime-C10:0|no AraN
   UDP-glucose + Pseudomonas aeruginosa KDO2-lipidA||modified Lipid A|GlcNI-C2-C12:0|GlcNI-C3-C10:0|GlcNII-C2prime-C12:0-secondary-C12:0|GlcNII-C3prime-C10:0|no AraN → UDP + Pseudomonas aeruginosa LPS - glycoform2||modified Lipid A|GlcNI-C2-C12:0|GlcNI-C3-C10:0|GlcNII-C2prime-C12:0-secondary-C12:0|GlcNII-C3prime-C10:0|no AraN  (cytosol)
   Genes: PA5004
   Note: PROTEIN_ASSOCIATION: WapH
PROTEIN_CLASS: null
SOURCE: Curation
DGR: null
DGR_ERROR: null
KEGG: null
METACYC: null
BIGG: null
IMO1056: null
KEGG_PATHWAY: null
METACYC_PATHWAY: null
MODELSEED_PATHWAY: null
REFERENCES: null

34. Pseudomonas LPS alaninetransferase||modified Lipid A|GlcNI-C2-C12:0|GlcNI-C3-C10:0|GlcNII-C2prime-C12:0-secondary-C12:0|GlcNII-C3prime-C10:0|no AraN
   L-Alanyl-tRNA + Pseudomonas aeruginosa LPS - glycoform2||modified Lipid A|GlcNI-C2-C12:0|GlcNI-C3-C10:0|GlcNII-C2prime-C12:0-secondary-C12:0|GlcNII-C3prime-C10:0|no AraN → tRNA(Ala) + Pseudomonas aeruginosa LPS core precursor 2 + KDO2-lipidA||modified Lipid A|GlcNI-C2-C12:0|GlcNI-C3-C10:0|GlcNII-C2prime-C12:0-secondary-C12:0|GlcNII-C3prime-C10:0|no AraN  (cytosol)
   Note: PROTEIN_ASSOCIATION: null
PROTEIN_CLASS: null
SOURCE: Curation
DGR: null
DGR_ERROR: null
KEGG: null
METACYC: null
BIGG: null
IMO1056: null
KEGG_PATHWAY: null
METACYC_PATHWAY: null
MODELSEED_PATHWAY: null
REFERENCES: null

35. Pseudomonas LPS beta-D-glucose 1,3-transferase||modified Lipid A|GlcNI-C2-C12:0|GlcNI-C3-C10:0|GlcNII-C2prime-C12:0-secondary-C12:0|GlcNII-C3prime-C10:0|no AraN
   UDP-glucose + Pseudomonas aeruginosa LPS core precursor 2 + KDO2-lipidA||modified Lipid A|GlcNI-C2-C12:0|GlcNI-C3-C10:0|GlcNII-C2prime-C12:0-secondary-C12:0|GlcNII-C3prime-C10:0|no AraN → UDP + Pseudomonas aeruginosa KDO-lipidA||modified Lipid A|GlcNI-C2-C12:0|GlcNI-C3-C10:0|GlcNII-C2prime-C12:0-secondary-C12:0|GlcNII-C3prime-C10:0|no AraN  (cytosol)
   Note: PROTEIN_ASSOCIATION: null
PROTEIN_CLASS: null
SOURCE: Curation
DGR: null
DGR_ERROR: null
KEGG: null
METACYC: null
BIGG: null
IMO1056: null
KEGG_PATHWAY: null
METACYC_PATHWAY: null
MODELSEED_PATHWAY: null
REFERENCES: null

36. Pseudomonas LPS glucose 1,6-transferase||modified Lipid A|GlcNI-C2-C12:0|GlcNI-C3-C10:0|GlcNII-C2prime-C12:0-secondary-C12:0|GlcNII-C3prime-C10:0|no AraN
   UDP-glucose + Pseudomonas aeruginosa KDO-lipidA||modified Lipid A|GlcNI-C2-C12:0|GlcNI-C3-C10:0|GlcNII-C2prime-C12:0-secondary-C12:0|GlcNII-C3prime-C10:0|no AraN → UDP + Pseudomonas aeruginosa LPS core precursor 3 + KDO2-lipidA||modified Lipid A|GlcNI-C2-C12:0|GlcNI-C3-C10:0|GlcNII-C2prime-C12:0-secondary-C12:0|GlcNII-C3prime-C10:0|no AraN  (cytosol)
   Note: PROTEIN_ASSOCIATION: null
PROTEIN_CLASS: null
SOURCE: Curation
DGR: null
DGR_ERROR: null
KEGG: null
METACYC: null
BIGG: null
IMO1056: null
KEGG_PATHWAY: null
METACYC_PATHWAY: null
MODELSEED_PATHWAY: null
REFERENCES: null

37. Pseudomonasaerugionosa LPS L-Rhamnose 1,3-transferase||modified Lipid A|GlcNI-C2-C12:0|GlcNI-C3-C10:0|GlcNII-C2prime-C12:0-secondary-C12:0|GlcNII-C3prime-C10:0|no AraN
   dTDP-4-oxo-L-rhamnose + Pseudomonas aeruginosa LPS core precursor 3 + KDO2-lipidA||modified Lipid A|GlcNI-C2-C12:0|GlcNI-C3-C10:0|GlcNII-C2prime-C12:0-secondary-C12:0|GlcNII-C3prime-C10:0|no AraN → H+ + dTDP + Pseudomonas aeruginosa LPS core precursor 5 + KDO2-lipidA||modified Lipid A|GlcNI-C2-C12:0|GlcNI-C3-C10:0|GlcNII-C2prime-C12:0-secondary-C12:0|GlcNII-C3prime-C10:0|no AraN  (cytosol)
   Genes: wapR [PA5000]
   Note: PROTEIN_ASSOCIATION: WapR
PROTEIN_CLASS: 2.4.1.-
SOURCE: Curation
DGR: null
DGR_ERROR: null
KEGG: null
METACYC: null
BIGG: null
IMO1056: null
KEGG_PATHWAY: null
METACYC_PATHWAY: null
MODELSEED_PATHWAY: null
REFERENCES: null

38. Pseudomonasaerugionosa LPS L-Rhamnose 1,6-transferase||modified Lipid A|GlcNI-C2-C12:0|GlcNI-C3-C10:0|GlcNII-C2prime-C12:0-secondary-C12:0|GlcNII-C3prime-C10:0|no AraN
   dTDP-4-oxo-L-rhamnose + Pseudomonas aeruginosa LPS core precursor 3 + KDO2-lipidA||modified Lipid A|GlcNI-C2-C12:0|GlcNI-C3-C10:0|GlcNII-C2prime-C12:0-secondary-C12:0|GlcNII-C3prime-C10:0|no AraN → H+ + dTDP + Pseudomonas aeruginosa LPS core precursor 6 + KDO2-lipidA||modified Lipid A|GlcNI-C2-C12:0|GlcNI-C3-C10:0|GlcNII-C2prime-C12:0-secondary-C12:0|GlcNII-C3prime-C10:0|no AraN  (cytosol)
   Genes: migA [PA0705]
   Note: PROTEIN_ASSOCIATION: MigA
PROTEIN_CLASS: 2.4.1.-
SOURCE: Curation
DGR: null
DGR_ERROR: null
KEGG: null
METACYC: null
BIGG: null
IMO1056: null
KEGG_PATHWAY: null
METACYC_PATHWAY: null
MODELSEED_PATHWAY: null
REFERENCES: null

39. Heptosyltransferase I||modified Lipid A|GlcNI-C2-C12:0|GlcNI-C3-C10:0|GlcNII-C2prime-C12:0-secondary-C12:0|GlcNII-C3prime-C10:0|no AraN
   ADP-L-glycero-D-manno-heptose + Pseudomonas aeruginosa LPS core precursor 1 + KDO2-lipidA||modified Lipid A|GlcNI-C2-C12:0|GlcNI-C3-C10:0|GlcNII-C2prime-C12:0-secondary-C12:0|GlcNII-C3prime-C10:0|no AraN → ADP + Pseudomonas aeruginosa LPS - glycoform1||modified Lipid A|GlcNI-C2-C12:0|GlcNI-C3-C10:0|GlcNII-C2prime-C12:0-secondary-C12:0|GlcNII-C3prime-C10:0|no AraN  (cytosol)
   Genes: waaC [PA5011]
   Note: PROTEIN_ASSOCIATION: WaaC
PROTEIN_CLASS: 2.4.-.-
SOURCE: Curation
DGR: null
DGR_ERROR: null
KEGG: null
METACYC: null
BIGG: null
IMO1056: null
KEGG_PATHWAY: null
METACYC_PATHWAY: null
MODELSEED_PATHWAY: null
REFERENCES: null

40. Heptosyltransferase II||modified Lipid A|GlcNI-C2-C12:0|GlcNI-C3-C10:0|GlcNII-C2prime-C12:0-secondary-C12:0(2-OH)|GlcNII-C3prime-C10:0|no AraN
   ADP-L-glycero-D-manno-heptose + Pseudomonas aeruginosa LPS - glycoform1||modified Lipid A|GlcNI-C2-C12:0|GlcNI-C3-C10:0|GlcNII-C2prime-C12:0-secondary-C12:0(2-OH)|GlcNII-C3prime-C10:0|no AraN → ADP + Pseudomonas aeruginosa LPS core precursor 8 + KDO2-lipidA||modified Lipid A|GlcNI-C2-C12:0|GlcNI-C3-C10:0|GlcNII-C2prime-C12:0-secondary-C12:0(2-OH)|GlcNII-C3prime-C10:0|no AraN  (cytosol)
   Genes: waaF [PA5012]
   Note: PROTEIN_ASSOCIATION: WaaF
PROTEIN_CLASS: 2.4.-.-
SOURCE: Curation
DGR: null
DGR_ERROR: null
KEGG: null
METACYC: null
BIGG: null
IMO1056: null
KEGG_PATHWAY: null
METACYC_PATHWAY: null
MODELSEED_PATHWAY: null
REFERENCES: null

41. Pseudomonas LPS carbamoyltransferase||modified Lipid A|GlcNI-C2-C12:0|GlcNI-C3-C10:0|GlcNII-C2prime-C12:0-secondary-C12:0(2-OH)|GlcNII-C3prime-C10:0|no AraN
   Carbamoylphosphate + Pseudomonas aeruginosa LPS core precursor 8 + KDO2-lipidA||modified Lipid A|GlcNI-C2-C12:0|GlcNI-C3-C10:0|GlcNII-C2prime-C12:0-secondary-C12:0(2-OH)|GlcNII-C3prime-C10:0|no AraN → Phosphate + Pseudomonas aeruginosa LPS core precursor 4 + KDO2-lipidA||modified Lipid A|GlcNI-C2-C12:0|GlcNI-C3-C10:0|GlcNII-C2prime-C12:0-secondary-C12:0(2-OH)|GlcNII-C3prime-C10:0|no AraN  (cytosol)
   Genes: PA5005
   Note: PROTEIN_ASSOCIATION: WapO
PROTEIN_CLASS: 2.1.3.-
SOURCE: Curation
DGR: null
DGR_ERROR: null
KEGG: null
METACYC: null
BIGG: null
IMO1056: null
KEGG_PATHWAY: null
METACYC_PATHWAY: null
MODELSEED_PATHWAY: null
REFERENCES: null

42. Pseudomonas LPS carbamoylkinase||modified Lipid A|GlcNI-C2-C12:0|GlcNI-C3-C10:0|GlcNII-C2prime-C12:0-secondary-C12:0(2-OH)|GlcNII-C3prime-C10:0|no AraN
   3 ATP + Pseudomonas aeruginosa LPS core precursor 4 + KDO2-lipidA||modified Lipid A|GlcNI-C2-C12:0|GlcNI-C3-C10:0|GlcNII-C2prime-C12:0-secondary-C12:0(2-OH)|GlcNII-C3prime-C10:0|no AraN → 3 ADP + 3 H+ + Pseudomonas aeruginosa LPS core precursor 9 + KDO2-lipidA||modified Lipid A|GlcNI-C2-C12:0|GlcNI-C3-C10:0|GlcNII-C2prime-C12:0-secondary-C12:0(2-OH)|GlcNII-C3prime-C10:0|no AraN  (cytosol)
   Genes: (PA5008) or (waaP [PA5009])
   Note: PROTEIN_ASSOCIATION: WaaG
PROTEIN_CLASS: 2.7.1.-
SOURCE: Curation
DGR: null
DGR_ERROR: null
KEGG: null
METACYC: null
BIGG: null
IMO1056: null
KEGG_PATHWAY: null
METACYC_PATHWAY: null
MODELSEED_PATHWAY: null
REFERENCES: null

43. Pseudomonas LPS galactosetransferase||modified Lipid A|GlcNI-C2-C12:0|GlcNI-C3-C10:0|GlcNII-C2prime-C12:0-secondary-C12:0(2-OH)|GlcNII-C3prime-C10:0|no AraN
   UDP-galactose + Pseudomonas aeruginosa LPS core precursor 9 + KDO2-lipidA||modified Lipid A|GlcNI-C2-C12:0|GlcNI-C3-C10:0|GlcNII-C2prime-C12:0-secondary-C12:0(2-OH)|GlcNII-C3prime-C10:0|no AraN → UDP + Pseudomonas aeruginosa KDO2-lipidA||modified Lipid A|GlcNI-C2-C12:0|GlcNI-C3-C10:0|GlcNII-C2prime-C12:0-secondary-C12:0(2-OH)|GlcNII-C3prime-C10:0|no AraN  (cytosol)
   Genes: waaG [PA5010]
   Note: PROTEIN_ASSOCIATION: WaaG
PROTEIN_CLASS: 2.4.1.-
SOURCE: Curation
DGR: null
DGR_ERROR: null
KEGG: null
METACYC: null
BIGG: null
IMO1056: null
KEGG_PATHWAY: null
METACYC_PATHWAY: null
MODELSEED_PATHWAY: null
REFERENCES: null

44. B-D-glucosyltransferase||modified Lipid A|GlcNI-C2-C12:0|GlcNI-C3-C10:0|GlcNII-C2prime-C12:0-secondary-C12:0(2-OH)|GlcNII-C3prime-C10:0|no AraN
   UDP-glucose + Pseudomonas aeruginosa KDO2-lipidA||modified Lipid A|GlcNI-C2-C12:0|GlcNI-C3-C10:0|GlcNII-C2prime-C12:0-secondary-C12:0(2-OH)|GlcNII-C3prime-C10:0|no AraN → UDP + Pseudomonas aeruginosa LPS - glycoform2||modified Lipid A|GlcNI-C2-C12:0|GlcNI-C3-C10:0|GlcNII-C2prime-C12:0-secondary-C12:0(2-OH)|GlcNII-C3prime-C10:0|no AraN  (cytosol)
   Genes: PA5004
   Note: PROTEIN_ASSOCIATION: WapH
PROTEIN_CLASS: null
SOURCE: Curation
DGR: null
DGR_ERROR: null
KEGG: null
METACYC: null
BIGG: null
IMO1056: null
KEGG_PATHWAY: null
METACYC_PATHWAY: null
MODELSEED_PATHWAY: null
REFERENCES: null

45. Pseudomonas LPS alaninetransferase||modified Lipid A|GlcNI-C2-C12:0|GlcNI-C3-C10:0|GlcNII-C2prime-C12:0-secondary-C12:0(2-OH)|GlcNII-C3prime-C10:0|no AraN
   L-Alanyl-tRNA + Pseudomonas aeruginosa LPS - glycoform2||modified Lipid A|GlcNI-C2-C12:0|GlcNI-C3-C10:0|GlcNII-C2prime-C12:0-secondary-C12:0(2-OH)|GlcNII-C3prime-C10:0|no AraN → tRNA(Ala) + Pseudomonas aeruginosa LPS core precursor 2 + KDO2-lipidA||modified Lipid A|GlcNI-C2-C12:0|GlcNI-C3-C10:0|GlcNII-C2prime-C12:0-secondary-C12:0(2-OH)|GlcNII-C3prime-C10:0|no AraN  (cytosol)
   Note: PROTEIN_ASSOCIATION: null
PROTEIN_CLASS: null
SOURCE: Curation
DGR: null
DGR_ERROR: null
KEGG: null
METACYC: null
BIGG: null
IMO1056: null
KEGG_PATHWAY: null
METACYC_PATHWAY: null
MODELSEED_PATHWAY: null
REFERENCES: null

46. Pseudomonas LPS beta-D-glucose 1,3-transferase||modified Lipid A|GlcNI-C2-C12:0|GlcNI-C3-C10:0|GlcNII-C2prime-C12:0-secondary-C12:0(2-OH)|GlcNII-C3prime-C10:0|no AraN
   UDP-glucose + Pseudomonas aeruginosa LPS core precursor 2 + KDO2-lipidA||modified Lipid A|GlcNI-C2-C12:0|GlcNI-C3-C10:0|GlcNII-C2prime-C12:0-secondary-C12:0(2-OH)|GlcNII-C3prime-C10:0|no AraN → UDP + Pseudomonas aeruginosa KDO-lipidA||modified Lipid A|GlcNI-C2-C12:0|GlcNI-C3-C10:0|GlcNII-C2prime-C12:0-secondary-C12:0(2-OH)|GlcNII-C3prime-C10:0|no AraN  (cytosol)
   Note: PROTEIN_ASSOCIATION: null
PROTEIN_CLASS: null
SOURCE: Curation
DGR: null
DGR_ERROR: null
KEGG: null
METACYC: null
BIGG: null
IMO1056: null
KEGG_PATHWAY: null
METACYC_PATHWAY: null
MODELSEED_PATHWAY: null
REFERENCES: null

47. Pseudomonas LPS glucose 1,6-transferase||modified Lipid A|GlcNI-C2-C12:0|GlcNI-C3-C10:0|GlcNII-C2prime-C12:0-secondary-C12:0(2-OH)|GlcNII-C3prime-C10:0|no AraN
   UDP-glucose + Pseudomonas aeruginosa KDO-lipidA||modified Lipid A|GlcNI-C2-C12:0|GlcNI-C3-C10:0|GlcNII-C2prime-C12:0-secondary-C12:0(2-OH)|GlcNII-C3prime-C10:0|no AraN → UDP + Pseudomonas aeruginosa LPS core precursor 3 + KDO2-lipidA||modified Lipid A|GlcNI-C2-C12:0|GlcNI-C3-C10:0|GlcNII-C2prime-C12:0-secondary-C12:0(2-OH)|GlcNII-C3prime-C10:0|no AraN  (cytosol)
   Note: PROTEIN_ASSOCIATION: null
PROTEIN_CLASS: null
SOURCE: Curation
DGR: null
DGR_ERROR: null
KEGG: null
METACYC: null
BIGG: null
IMO1056: null
KEGG_PATHWAY: null
METACYC_PATHWAY: null
MODELSEED_PATHWAY: null
REFERENCES: null

48. Pseudomonasaerugionosa LPS L-Rhamnose 1,3-transferase||modified Lipid A|GlcNI-C2-C12:0|GlcNI-C3-C10:0|GlcNII-C2prime-C12:0-secondary-C12:0(2-OH)|GlcNII-C3prime-C10:0|no AraN
   dTDP-4-oxo-L-rhamnose + Pseudomonas aeruginosa LPS core precursor 3 + KDO2-lipidA||modified Lipid A|GlcNI-C2-C12:0|GlcNI-C3-C10:0|GlcNII-C2prime-C12:0-secondary-C12:0(2-OH)|GlcNII-C3prime-C10:0|no AraN → H+ + dTDP + Pseudomonas aeruginosa LPS core precursor 5 + KDO2-lipidA||modified Lipid A|GlcNI-C2-C12:0|GlcNI-C3-C10:0|GlcNII-C2prime-C12:0-secondary-C12:0(2-OH)|GlcNII-C3prime-C10:0|no AraN  (cytosol)
   Genes: wapR [PA5000]
   Note: PROTEIN_ASSOCIATION: WapR
PROTEIN_CLASS: 2.4.1.-
SOURCE: Curation
DGR: null
DGR_ERROR: null
KEGG: null
METACYC: null
BIGG: null
IMO1056: null
KEGG_PATHWAY: null
METACYC_PATHWAY: null
MODELSEED_PATHWAY: null
REFERENCES: null

49. Pseudomonasaerugionosa LPS L-Rhamnose 1,6-transferase||modified Lipid A|GlcNI-C2-C12:0|GlcNI-C3-C10:0|GlcNII-C2prime-C12:0-secondary-C12:0(2-OH)|GlcNII-C3prime-C10:0|no AraN
   dTDP-4-oxo-L-rhamnose + Pseudomonas aeruginosa LPS core precursor 3 + KDO2-lipidA||modified Lipid A|GlcNI-C2-C12:0|GlcNI-C3-C10:0|GlcNII-C2prime-C12:0-secondary-C12:0(2-OH)|GlcNII-C3prime-C10:0|no AraN → H+ + dTDP + Pseudomonas aeruginosa LPS core precursor 6 + KDO2-lipidA||modified Lipid A|GlcNI-C2-C12:0|GlcNI-C3-C10:0|GlcNII-C2prime-C12:0-secondary-C12:0(2-OH)|GlcNII-C3prime-C10:0|no AraN  (cytosol)
   Genes: migA [PA0705]
   Note: PROTEIN_ASSOCIATION: MigA
PROTEIN_CLASS: 2.4.1.-
SOURCE: Curation
DGR: null
DGR_ERROR: null
KEGG: null
METACYC: null
BIGG: null
IMO1056: null
KEGG_PATHWAY: null
METACYC_PATHWAY: null
MODELSEED_PATHWAY: null
REFERENCES: null

50. Heptosyltransferase I||modified Lipid A|GlcNI-C2-C12:0|GlcNI-C3-C10:0|GlcNII-C2prime-C12:0-secondary-C12:0(2-OH)|GlcNII-C3prime-C10:0|no AraN
   ADP-L-glycero-D-manno-heptose + Pseudomonas aeruginosa LPS core precursor 1 + KDO2-lipidA||modified Lipid A|GlcNI-C2-C12:0|GlcNI-C3-C10:0|GlcNII-C2prime-C12:0-secondary-C12:0(2-OH)|GlcNII-C3prime-C10:0|no AraN → ADP + Pseudomonas aeruginosa LPS - glycoform1||modified Lipid A|GlcNI-C2-C12:0|GlcNI-C3-C10:0|GlcNII-C2prime-C12:0-secondary-C12:0(2-OH)|GlcNII-C3prime-C10:0|no AraN  (cytosol)
   Genes: waaC [PA5011]
   Note: PROTEIN_ASSOCIATION: WaaC
PROTEIN_CLASS: 2.4.-.-
SOURCE: Curation
DGR: null
DGR_ERROR: null
KEGG: null
METACYC: null
BIGG: null
IMO1056: null
KEGG_PATHWAY: null
METACYC_PATHWAY: null
MODELSEED_PATHWAY: null
REFERENCES: null

51. Heptosyltransferase II||modified Lipid A|GlcNI-C2-C12:0-secondary-C12:0|GlcNI-C3-C10:0|GlcNII-C2prime-C12:0|GlcNII-C3prime-C10:0|no AraN
   ADP-L-glycero-D-manno-heptose + Pseudomonas aeruginosa LPS - glycoform1||modified Lipid A|GlcNI-C2-C12:0-secondary-C12:0|GlcNI-C3-C10:0|GlcNII-C2prime-C12:0|GlcNII-C3prime-C10:0|no AraN → ADP + Pseudomonas aeruginosa LPS core precursor 8 + KDO2-lipidA||modified Lipid A|GlcNI-C2-C12:0-secondary-C12:0|GlcNI-C3-C10:0|GlcNII-C2prime-C12:0|GlcNII-C3prime-C10:0|no AraN  (cytosol)
   Genes: waaF [PA5012]
   Note: PROTEIN_ASSOCIATION: WaaF
PROTEIN_CLASS: 2.4.-.-
SOURCE: Curation
DGR: null
DGR_ERROR: null
KEGG: null
METACYC: null
BIGG: null
IMO1056: null
KEGG_PATHWAY: null
METACYC_PATHWAY: null
MODELSEED_PATHWAY: null
REFERENCES: null

52. Pseudomonas LPS carbamoyltransferase||modified Lipid A|GlcNI-C2-C12:0-secondary-C12:0|GlcNI-C3-C10:0|GlcNII-C2prime-C12:0|GlcNII-C3prime-C10:0|no AraN
   Carbamoylphosphate + Pseudomonas aeruginosa LPS core precursor 8 + KDO2-lipidA||modified Lipid A|GlcNI-C2-C12:0-secondary-C12:0|GlcNI-C3-C10:0|GlcNII-C2prime-C12:0|GlcNII-C3prime-C10:0|no AraN → Phosphate + Pseudomonas aeruginosa LPS core precursor 4 + KDO2-lipidA||modified Lipid A|GlcNI-C2-C12:0-secondary-C12:0|GlcNI-C3-C10:0|GlcNII-C2prime-C12:0|GlcNII-C3prime-C10:0|no AraN  (cytosol)
   Genes: PA5005
   Note: PROTEIN_ASSOCIATION: WapO
PROTEIN_CLASS: 2.1.3.-
SOURCE: Curation
DGR: null
DGR_ERROR: null
KEGG: null
METACYC: null
BIGG: null
IMO1056: null
KEGG_PATHWAY: null
METACYC_PATHWAY: null
MODELSEED_PATHWAY: null
REFERENCES: null

53. Pseudomonas LPS carbamoylkinase||modified Lipid A|GlcNI-C2-C12:0-secondary-C12:0|GlcNI-C3-C10:0|GlcNII-C2prime-C12:0|GlcNII-C3prime-C10:0|no AraN
   3 ATP + Pseudomonas aeruginosa LPS core precursor 4 + KDO2-lipidA||modified Lipid A|GlcNI-C2-C12:0-secondary-C12:0|GlcNI-C3-C10:0|GlcNII-C2prime-C12:0|GlcNII-C3prime-C10:0|no AraN → 3 ADP + 3 H+ + Pseudomonas aeruginosa LPS core precursor 9 + KDO2-lipidA||modified Lipid A|GlcNI-C2-C12:0-secondary-C12:0|GlcNI-C3-C10:0|GlcNII-C2prime-C12:0|GlcNII-C3prime-C10:0|no AraN  (cytosol)
   Genes: (PA5008) or (waaP [PA5009])
   Note: PROTEIN_ASSOCIATION: WaaG
PROTEIN_CLASS: 2.7.1.-
SOURCE: Curation
DGR: null
DGR_ERROR: null
KEGG: null
METACYC: null
BIGG: null
IMO1056: null
KEGG_PATHWAY: null
METACYC_PATHWAY: null
MODELSEED_PATHWAY: null
REFERENCES: null

54. Pseudomonas LPS galactosetransferase||modified Lipid A|GlcNI-C2-C12:0-secondary-C12:0|GlcNI-C3-C10:0|GlcNII-C2prime-C12:0|GlcNII-C3prime-C10:0|no AraN
   UDP-galactose + Pseudomonas aeruginosa LPS core precursor 9 + KDO2-lipidA||modified Lipid A|GlcNI-C2-C12:0-secondary-C12:0|GlcNI-C3-C10:0|GlcNII-C2prime-C12:0|GlcNII-C3prime-C10:0|no AraN → UDP + Pseudomonas aeruginosa KDO2-lipidA||modified Lipid A|GlcNI-C2-C12:0-secondary-C12:0|GlcNI-C3-C10:0|GlcNII-C2prime-C12:0|GlcNII-C3prime-C10:0|no AraN  (cytosol)
   Genes: waaG [PA5010]
   Note: PROTEIN_ASSOCIATION: WaaG
PROTEIN_CLASS: 2.4.1.-
SOURCE: Curation
DGR: null
DGR_ERROR: null
KEGG: null
METACYC: null
BIGG: null
IMO1056: null
KEGG_PATHWAY: null
METACYC_PATHWAY: null
MODELSEED_PATHWAY: null
REFERENCES: null

55. B-D-glucosyltransferase||modified Lipid A|GlcNI-C2-C12:0-secondary-C12:0|GlcNI-C3-C10:0|GlcNII-C2prime-C12:0|GlcNII-C3prime-C10:0|no AraN
   UDP-glucose + Pseudomonas aeruginosa KDO2-lipidA||modified Lipid A|GlcNI-C2-C12:0-secondary-C12:0|GlcNI-C3-C10:0|GlcNII-C2prime-C12:0|GlcNII-C3prime-C10:0|no AraN → UDP + Pseudomonas aeruginosa LPS - glycoform2||modified Lipid A|GlcNI-C2-C12:0-secondary-C12:0|GlcNI-C3-C10:0|GlcNII-C2prime-C12:0|GlcNII-C3prime-C10:0|no AraN  (cytosol)
   Genes: PA5004
   Note: PROTEIN_ASSOCIATION: WapH
PROTEIN_CLASS: null
SOURCE: Curation
DGR: null
DGR_ERROR: null
KEGG: null
METACYC: null
BIGG: null
IMO1056: null
KEGG_PATHWAY: null
METACYC_PATHWAY: null
MODELSEED_PATHWAY: null
REFERENCES: null

Subsystem: Lipopolysaccharide biosynthesis